One subsystem of AGORA2 Streptococcus agalactiae str Gottschalk 999B, a genome-scale metabolic model of Streptococcus agalactiae str Gottschalk 999B, version 2.01: 8 reactions and 11 genes.

1. D-Glyceraldehyde 3-phosphate phosphatase
   L-arginine + Glyceraldehyde 3-phosphate <=> H+ + L-N2-(2-Carboxyethyl)arginine + phosphate  (cytosol)
   Genes: SAG0216_RS116860 or murA or SAG0216_RS117060 or WP_017650904.1

2. Carboxylic Acid Dissociation, EC 4.2.1.1
   CO2 + H2O <=> H+ + Bicarbonate  (cytosol)
   Genes: SAG0216_RS112060 or (WP_000683374.1 or QOR44_RS00825)

3. alcohol:NAD+ oxidoreductase
   2-Hydroxymethylnaphthalene + NAD+ <=> 2-Naphthaldehyde + H+ + NADH  (cytosol)
   Genes: QOR44_RS07990 or SAG0216_RS112230 or SAG0216_RS112235

4. alcohol:NAD+ oxidoreductase
   1-Hydroxymethylnaphthalene + NAD+ <=> 1-Naphthaldehyde + H+ + NADH  (cytosol)
   Genes: SAG0216_RS112235 or SAG0216_RS112230 or QOR44_RS07990

5. primary_alcohol:NAD+ oxidoreductase
   Primary alcohol + NAD+ <=> Aldehyde + H+ + NADH  (cytosol)
   Genes: SAG0216_RS112235 or QOR44_RS07990 or SAG0216_RS112230

6. Secondary_alcohol:NAD+ oxidoreductase
   Secondary alcohol + NAD+ <=> H+ + Ketone + NADH  (cytosol)
   Genes: SAG0216_RS112230 or QOR44_RS07990 or SAG0216_RS112235

7. CTP:D-Tagatose 6-Phosphate 1-Phosphotransferase
   D-tagatofuranose 6-phosphate(2-) + CTP <=> D-tagatofuranose 1,6-bisphosphate(4-) + CDP + H+  (cytosol)
   Genes: SAG0216_RS113530

8. ITP:D-Tagatose 6-Phosphate 1-Phosphotransferase
   D-tagatofuranose 6-phosphate(2-) + ITP(3-) <=> D-tagatofuranose 1,6-bisphosphate(4-) + H+ + IDP(3-)  (cytosol)
   Genes: SAG0216_RS113530

Subsystem: Miscellaneous